One subsystem of blankName (saracardoso/Metabolic_Models), a genome-scale metabolic model of Homo sapiens: 29 reactions and 23 genes.

1. MAR01945, EC 1.14.99.9
   H+ + NADPH + O2 + pregnenolone -> 17alpha-hydroxypregnenolone + H2O + NADP+  (endoplasmic reticulum)
   Genes: CYP17A1 Closed in the default model.

2. MAR01960, EC 1.14.99.-
   17alpha-hydroxypregnenolone + NADPH + O2 <-> acetate + dehydroepiandrosterone + H2O + NADP+  (endoplasmic reticulum)
   Genes: CYP17A1 or BCO2
   Evidence: PMID 7578007, 10049998, 7578007, 10049998

3. MAR01968, EC 1.1.1.145
   dehydroepiandrosterone + NAD+ -> 5-androstene-3,17-dione + H+ + NADH  (endoplasmic reticulum)
   Genes: HSD3B1 or HSD3B2 Closed in the default model.

4. MAR01971, EC 5.3.3.1
   5-androstene-3,17-dione + H+ + NAD+ -> 4-androstene-3,17-dione + NADH  (endoplasmic reticulum)
   Genes: HSD3B1 or HSD3B2
   Evidence: PMID 2243100, 9536209 Closed in the default model.

5. MAR01974, EC 1.1.1.62, 1.1.1.64
   4-androstene-3,17-dione + H+ + NADPH -> NADP+ + testosterone  (endoplasmic reticulum)
   Genes: HSD17B6 or HSD17B2 or HSD17B1 or HSD17B3 or HSD17B7 or HSD17B12 or AKR1C3 or HSD17B11 or HSD17B8
   Evidence: PMID 10049998 Closed in the default model.

6. MAR01977, EC 1.3.1.22
   H+ + NADPH + testosterone -> 5-alpha-dihydrotestosterone + NADP+  (endoplasmic reticulum)
   Genes: SRD5A3 or SRD5A1 or SRD5A2
   Evidence: PMID 2339109, 1944596, 9208814, 17986282, 9536209 Closed in the default model.

7. MAR02015, EC 1.3.1.22
   4-androstene-3,17-dione + H+ + NADPH -> 5alpha-androstane-3,17-dione + NADP+  (endoplasmic reticulum)
   Genes: SRD5A3 or SRD5A1 or SRD5A2 Closed in the default model.

8. MAR02017, EC 1.1.1.209, 1.1.1.213, 1.1.1.50
   5alpha-androstane-3,17-dione + H+ + NADH -> androsterone + NAD+  (endoplasmic reticulum)
   Genes: AKR1C2 or AKR1C1 or AKR1C3 or AKR1C4 Closed in the default model.

9. MAR02019, EC 1.1.1.209, 1.1.1.213, 1.1.1.50
   5alpha-androstane-3,17-dione + H+ + NADPH -> androsterone + NADP+  (endoplasmic reticulum)
   Genes: AKR1C2 or AKR1C1 or AKR1C3 or AKR1C4 Closed in the default model.

10. MAR02020, EC 3.1.6.2
   androsterone sulfate + H2O <-> androsterone + H+ + sulfate  (cytosol)
   Genes: STS
   Evidence: PMID 2969800

11. MAR02025, EC 3.1.6.2
   5-alpha-dihydrotestosterone + H+ + sulfate -> 5alpha-dihydrotestosterone-sulfate + H2O  (cytosol)
   Genes: STS
   Evidence: PMID 11886493 Closed in the default model.

12. MAR01944, EC 1.14.99.9
   H+ + NADPH + O2 + pregnenolone -> 17alpha-hydroxypregnenolone + H2O + NADP+  (cytosol)
   Genes: CYP17A1
   Evidence: PMID 10406467

13. MAR01958, EC 4.1.2.30
   17alpha-hydroxypregnenolone + 2 H+ + 2 NADPH + O2 -> acetaldehyde + dehydroepiandrosterone + 2 H2O + 2 NADP+  (cytosol)
   Genes: CYP17A1
   Evidence: PMID 10406467, 9536209 Closed in the default model.

14. MAR01967, EC 1.1.1.145
   dehydroepiandrosterone + NAD+ -> 5-androstene-3,17-dione + H+ + NADH  (cytosol)
   Genes: HSD3B1 or HSD3B2 Closed in the default model.

15. MAR01970, EC 5.3.3.1
   5-androstene-3,17-dione + H+ + NAD+ -> 4-androstene-3,17-dione + NADH  (cytosol)
   Genes: HSD3B1 or HSD3B2
   Evidence: PMID 2243100, 9536209 Closed in the default model.

16. MAR01973, EC 1.1.1.62, 1.1.1.64
   4-androstene-3,17-dione + H+ + NADPH -> NADP+ + testosterone  (cytosol)
   Genes: HSD17B6 or HSD17B2 or HSD17B1 or HSD17B3 or HSD17B7 or HSD17B12 or AKR1C3 or HSD17B11 or HSD17B8
   Evidence: PMID 2197970, 8547185, 8075637, 9536209, 10049998 Closed in the default model.

17. MAR01976, EC 1.3.1.22
   H+ + NADPH + testosterone -> 5-alpha-dihydrotestosterone + NADP+  (cytosol)
   Genes: SRD5A3 or SRD5A1 or SRD5A2
   Evidence: PMID 2339109, 1944596, 9208814, 17986282, 9536209 Closed in the default model.

18. MAR01978, EC 1.1.1.50
   5-alpha-dihydrotestosterone + H+ + NADPH <-> 5alpha-androstane-3alpha,17beta-diol + NADP+  (cytosol)
   Genes: AKR1C4
   Evidence: PMID 11134149, 10487690

19. MAR02014, EC 1.3.1.3, 1.3.99.6
   4-androstene-3,17-dione + H+ + NADPH <-> 5alpha-androstane-3,17-dione + NADP+  (cytosol)
   Genes: AKR1D1

20. MAR02016, EC 1.1.1.209, 1.1.1.213, 1.1.1.50
   5alpha-androstane-3,17-dione + H+ + NADH -> androsterone + NAD+  (cytosol)
   Genes: AKR1C2 or AKR1C1 or AKR1C3 or AKR1C4 Closed in the default model.

21. MAR02018, EC 1.1.1.209, 1.1.1.213, 1.1.1.50
   5alpha-androstane-3,17-dione + H+ + NADPH -> androsterone + NADP+  (cytosol)
   Genes: AKR1C2 or AKR1C1 or AKR1C3 or AKR1C4 Closed in the default model.

22. MAR01969, EC 2.8.2.4
   dehydroepiandrosterone + PAPS -> dehydroepiandrosterone sulfate + H+ + PAP  (cytosol)
   Genes: SULT1E1
   Evidence: PMID 7589785, 10049998

23. MAR01959, EC 1.14.99.-
   17alpha-hydroxypregnenolone + NADPH + O2 -> acetate + dehydroepiandrosterone + H2O + NADP+  (cytosol)
   Genes: CYP17A1 or BCO2
   Evidence: PMID 7578007, 10049998, 7578007, 10049998

24. MAR01962, EC 2.8.2.2
   17alpha-hydroxypregnenolone + PAPS -> 17alpha-hydroxypregnenolone sulfate + H+ + PAP  (cytosol)
   Genes: SULT2B1
   Evidence: PMID 1606923, 10049998

25. MAR01963, EC 3.1.6.2
   17alpha-hydroxypregnenolone sulfate + H2O -> 17alpha-hydroxypregnenolone + H+ + sulfate  (cytosol)
   Genes: STS
   Evidence: PMID 1606923, 10049998 Closed in the default model.

26. MAR01982, EC 1.1.1.145
   17alpha-hydroxypregnenolone + NAD+ -> H+ + NADH + pregn-5-ene-3,20-dione-17-ol  (cytosol)
   Genes: HSD3B1 or HSD3B2
   Evidence: PMID 2243100, 2770297, 1944309, 12832414 Closed in the default model.

27. MAR01983, EC 5.3.3.1
   pregn-5-ene-3,20-dione-17-ol -> 17alpha-hydroxyprogesterone  (cytosol)
   Genes: HSD3B1 or HSD3B2
   Evidence: PMID 2243100 Closed in the default model.

28. MAR01952, EC 2.8.2.2
   PAPS + pregnenolone -> H+ + PAP + pregnenolone sulfate  (cytosol)
   Genes: SULT2B1

29. MAR01953, EC 3.1.6.2
   H2O + pregnenolone sulfate -> H+ + pregnenolone + sulfate  (cytosol)
   Genes: STS
   Evidence: PMID 10049998, 1606923 Closed in the default model.

Subsystem: Androgen metabolism